One subsystem of 76123.5 (emmamglass/ProbioticsAndWomensHealth), a genome-scale metabolic model of Hoylesella enoeca: 5 reactions and 5 genes.
The model file names no subsystems; reactions are grouped by the subsystem or pathway that their identifiers have in BiGG, VMH, KEGG or MetaCyc, so a group may be only a fragment of its pathway.
The model names genes by KEGG entries, such as rch:RUM_09930. These are probably homologs, not this organism's own genes.

1. ATP:propanoate adenyltransferase, EC 6.2.1.1, 6.2.1.17
   Propionate + ATP -> Propionyladenylate + PPi  (cytosol)
   Genes: rch:RUM_09930 or peo:AS203_10870

2. Propionyladenylate:Coa Propionyltransferase, EC 6.2.1.1, 6.2.1.17
   CoA + Propionyladenylate <-> AMP + H+ + Propionyl-CoA  (cytosol)
   Genes: rch:RUM_09930 or peo:AS203_10870

3. PTAALT-RXN, EC 2.3.1.-, 2.3.1.222, 2.3.1.8
   Phosphate + Propionyl-CoA <-> Propionyl phosphate + CoA  (cytosol)
   Genes: peo:AS203_00185

4. ATP:propanoate phosphotransferase, EC 2.7.2.1, 2.7.2.15
   ATP + Propionate <-> ADP + Propionyl phosphate  (cytosol)
   Genes: peo:AS203_00190

5. 2-Oxobutanoate formate lyase, EC 2.3.1.-, 2.3.1.54
   CoA + 2-Oxobutyrate <-> Formate + Propionyl-CoA  (cytosol)
   Genes: peo:AS203_10190

Subsystem: Propanoate metabolism